One subsystem of 861.5 (emmamglass/PATHGENN), a genome-scale metabolic model of Fusobacterium ulcerans: 6 reactions and 11 genes.
The model file names no subsystems; reactions are grouped by the subsystem or pathway that their identifiers have in BiGG, VMH, KEGG or MetaCyc, so a group may be only a fragment of its pathway.
Gene identifiers with a prefix, such as shew:CKQ84_00675, appear to be sequence matches in KEGG and can belong to other species.

1. ATP:1,2-diacylglycerol 3-phosphotransferase, EC 2.7.1.107
   1,2-Diacyl-sn-glycerol + ATP ⇌ 1,2-diacyl-sn-glycerol 3-phosphate + ADP + H+  (cytosol)
   Genes: shew:CKQ84_00675 or ful:C4N20_11760 or ful:C4N20_02635 or apr:Apre_0330

2. Diacylglycerol Acylhydrolase, EC 3.1.1.3, 3.1.1.79
   H2O + 1,2-Diacyl-sn-glycerol ⇌ Glyceride + Carboxylic acid + H+  (cytosol)
   Genes: ful:C4N20_09990

3. Monoacylglycerol Acylhydrolase, EC 3.1.1.23, 3.1.1.79
   H2O + Glyceride ⇌ Carboxylic acid + H+ + Glycerol  (cytosol)
   Genes: pob:LPB03_09055 or lis:LIL_12806

4. Glycerol:Nad+ 2-Oxidoreductase, EC 1.1.1.6
   NAD + Glycerol ⇌ NADH + H+ + Glycerone  (cytosol)
   Genes: cfm:BJL90_09385 or ful:C4N20_08460 or ful:C4N20_08790

5. ATP:glycerol 3-phosphotransferase, EC 2.7.1.30
   ATP + Glycerol ⇌ ADP + H+ + Glycerol-3-phosphate  (cytosol)
   Genes: ful:C4N20_15370

6. Triacylglycerol acylhydrolase, EC 3.1.1.3
   Triglyceride + H2O ⇌ 1,2-Diacyl-sn-glycerol + H+ + Fatty acid  (cytosol)
   Genes: ful:C4N20_09990

Genes: shew:CKQ84_00675, ful:C4N20_11760, ful:C4N20_02635, apr:Apre_0330, ful:C4N20_09990, pob:LPB03_09055, lis:LIL_12806, cfm:BJL90_09385, ful:C4N20_08460, ful:C4N20_08790, ful:C4N20_15370

Subsystem: Glycerolipid metabolism